One subsystem of 676.375 (emmamglass/ProbioticsAndWomensHealth), a genome-scale metabolic model of Vibrio fluvialis: 3 reactions and 6 genes.
The model file names no subsystems; reactions are grouped by the subsystem or pathway that their identifiers have in BiGG, VMH, KEGG or MetaCyc, so a group may be only a fragment of its pathway.
The model names genes by KEGG entries, such as ald:GFH31_08290. These are probably homologs, not this organism's own genes.

reaction | equation | compartment | EC | gene rule | PMID
Gamma-L-Glutamyl-Butirosin-B Gamma-Glutamyltransferase (Cyclizing) | gamma-L-Glutamyl-butirosin B => Butirosin B + 5-Oxoproline | cytosol | 2.3.2.-, 4.3.2.-, 4.3.2.6 | ag:BAE07071 | -
FMN reductase | FMN + NADPH + H+ <=> FMNH2 + NADP | cytosol | 1.5.1.-, 1.5.1.29, 1.5.1.38 | ald:GFH31_08290 or rub:GBA63_07890 or vfl:AL536_08900 or ter:Tery_3252 | -
FMNH2:NAD+ oxidoreductase | NAD + FMNH2 <=> NADH + FMN + H+ | cytosol | 1.5.1.-, 1.5.1.29, 1.5.1.39 | vfl:AL536_19375 | -

Subsystem: Butirosin and neomycin biosynthesis